Blood group synthesis in Homo sapiens
Subsystem of Model Exported from COBRA Toolbox (Bhagyasri20/Bhagya-sri_projects), a genome-scale metabolic model of Homo sapiens. It holds 31 reactions and 13 genes.

1. UDP-GlcNac:Betagal Beta-1, 3-N-Acetylglucosaminyltransferase 5
   Galactosyl Glucosyl Ceramide + Uridine-5'-Diphosphate-N-Acetyl-Alpha-D-Glucosamine -> Proton + Uridine Diphosphate + Lactotriaosylceramide  (Golgi)
   Genes: B3GNT5

2. Beta Galactosyltransferase, EC 2.4.1.86
   Uridine-5'-Diphosphate-D-Galactose + Lactotriaosylceramide -> Proton + Uridine Diphosphate + D-Glucosylceramide  (Golgi)
   Note: general reaction - no gene association get NJ

3. Galactoside 2-Alpha-L-Fucosyltransferase 1, EC 2.4.1.69
   D-Glucosylceramide + Guanosine-5'-Diphosphate-L-Fucose -> Proton + Type Ih Glycolipid + Guanosine-5'-Diphosphate  (Golgi)
   Genes: FUT1
   Evidence: PMID 2118655

4. 3-Galactosyl-N-Acetylglucosaminide 4-Alpha-L-Fucosyltransferase, EC 2.4.1.65
   Type Ih Glycolipid + Guanosine-5'-Diphosphate-L-Fucose -> Guanosine-5'-Diphosphate + Lea Glycolipid  (Golgi)
   Genes: FUT5 or FUT6 or FUT3

5. St3 Beta-Galactoside Alpha-2, 3-Sialyltransferase 3, EC 2.4.99.6
   D-Glucosylceramide + Cytidine-5'-Monophosphate-N-Acetyl-Beta-Neuraminate -> Proton + Cytidine 5'-Monophosphate + (Gal)3 (Glc)1 (GlcNac)1 (Cer)1  (Golgi)
   Genes: ST3GAL3 or ST3GAL3 or ST3GAL3 or ST3GAL3 or ST3GAL3 or ST3GAL3 or ST3GAL3 or ST3GAL3 or ST3GAL3 or ST3GAL3 or ST3GAL3
   Evidence: PMID 8333853

6. Fucosyltransferase 3 (Galactoside 3 (4)-L-Fucosyltransferase, Lewis Blood Group Included) 1, EC 2.4.1.65
   Guanosine-5'-Diphosphate-L-Fucose + (Gal)3 (Glc)1 (GlcNac)1 (Cer)1 -> Proton + Guanosine-5'-Diphosphate + Iv3-A-Neu5Ac,Iii4-A-Fuc-Lc4Cer  (Golgi)
   Genes: FUT3
   Evidence: PMID 12424536, 12493760, 1977660

7. UDP-GlcNac:Betagal Beta-1, 3-N-Acetylglucosaminyltransferase 3, Golgi Apparatus
   Uridine-5'-Diphosphate-D-Galactose + Lactotriaosylceramide -> Proton + Uridine Diphosphate + Lactoneotetraosylceramide  (Golgi)
   Genes: B3GNT3
   Evidence: PMID 10072769

8. UDP-GlcNac:Betagal Beta-1, 3-N-Acetylglucosaminyltransferase 1, EC 2.4.1.62
   Uridine-5'-Diphosphate-N-Acetyl-Alpha-D-Glucosamine + Lactoneotetraosylceramide -> Proton + Uridine Diphosphate + N-Acetyl-D-Glucosaminyl-1,3-Beta-D-Galactosyl-1,4-N-Acetyl-Beta-D-Glucosaminyl-1,3-Beta-D-Galactosyl-1,4-Beta-D-Glucosylceramide  (Golgi)
   Genes: B3GNT2
   Evidence: PMID 12855703

9. UDP-GlcNac:Betagal Beta-1, 3-N-Acetylglucosaminyltransferase 3, Golgi Apparatus
   Uridine-5'-Diphosphate-D-Galactose + N-Acetyl-D-Glucosaminyl-1,3-Beta-D-Galactosyl-1,4-N-Acetyl-Beta-D-Glucosaminyl-1,3-Beta-D-Galactosyl-1,4-Beta-D-Glucosylceramide -> Proton + Uridine Diphosphate + Nlc6Cer  (Golgi)
   Genes: B3GNT3
   Evidence: PMID 10072769

10. UDP-GlcNac:Betagal Beta-1, 3-N-Acetylglucosaminyltransferase 1, EC 2.4.1.62
   Uridine-5'-Diphosphate-N-Acetyl-Alpha-D-Glucosamine + Nlc6Cer -> Proton + Uridine Diphosphate + Nlc7Cer  (Golgi)
   Genes: B3GNT2 or B3GNT2
   Evidence: PMID 12855703

11. UDP-GlcNac:Betagal Beta-1, 3-N-Acetylglucosaminyltransferase 3, Golgi Apparatus
   Uridine-5'-Diphosphate-D-Galactose + Nlc7Cer -> Proton + Uridine Diphosphate + Nlc8Cer  (Golgi)
   Genes: B3GNT3
   Evidence: PMID 10072769

12. Alpha- (1, 3)-Fucosyltransferase, EC 2.4.1.152
   Nlc8Cer + Guanosine-5'-Diphosphate-L-Fucose -> Proton + Guanosine-5'-Diphosphate + (Gal)4 (Glc)1 (GlcNac)3 (LFuc)1 (Cer)1  (Golgi)
   Genes: FUT9
   Evidence: PMID 10386598

13. Alpha- (1, 3)-Fucosyltransferase, EC 2.4.1.152
   Guanosine-5'-Diphosphate-L-Fucose + (Gal)4 (Glc)1 (GlcNac)3 (LFuc)1 (Cer)1 -> Proton + Guanosine-5'-Diphosphate + (Gal)4 (Glc)1 (GlcNac)3 (LFuc)2 (Cer)1  (Golgi)
   Genes: FUT9
   Evidence: PMID 10386598

14. Alpha- (1, 3)-Fucosyltransferase, EC 2.4.1.152
   Guanosine-5'-Diphosphate-L-Fucose + (Gal)4 (Glc)1 (GlcNac)3 (LFuc)2 (Cer)1 -> Proton + Guanosine-5'-Diphosphate + (Gal)4 (Glc)1 (GlcNac)3 (LFuc)3 (Cer)1  (Golgi)
   Genes: FUT9
   Evidence: PMID 10386598

15. Galactoside 2-Alpha-L-Fucosyltransferase 1, EC 2.4.1.69
   Nlc6Cer + Guanosine-5'-Diphosphate-L-Fucose -> Proton + Vi2Fuc-Nlc6 + Guanosine-5'-Diphosphate  (Golgi)
   Genes: FUT1
   Evidence: PMID 2118655

16. Abo Blood Group (Transferase A, Alpha 1-3-N-Acetylgalactosaminyltransferase
   Uridine-5'-Diphosphate-N-Acetyl-D-Galactosamine + Vi2Fuc-Nlc6 -> Proton + Uridine Diphosphate + (Gal)3 (GalNac)1 (Glc)1 (GlcNac)2 (LFuc)1 (Cer)1  (Golgi)
   Genes: ABO
   Evidence: PMID 11421346, 12198488, 2121736

17. UDP-GlcNac:Betagal Beta-1, 3-N-Acetylglucosaminyltransferase 3, Golgi Apparatus
   Uridine-5'-Diphosphate-D-Galactose + (Gal)3 (GalNac)1 (Glc)1 (GlcNac)2 (LFuc)1 (Cer)1 -> Proton + Uridine Diphosphate + (Gal)4 (GalNac)1 (Glc)1 (GlcNac)2 (LFuc)1 (Cer)1  (Golgi)
   Genes: B3GNT3
   Evidence: PMID 10072769

18. Galactoside 2-Alpha-L-Fucosyltransferase 1, EC 2.4.1.69
   (Gal)4 (GalNac)1 (Glc)1 (GlcNac)2 (LFuc)1 (Cer)1 + Guanosine-5'-Diphosphate-L-Fucose -> Proton + (Gal)4 (GalNac)1 (Glc)1 (GlcNac)2 (LFuc)2 (Cer)1 + Guanosine-5'-Diphosphate  (Golgi)
   Genes: FUT1
   Evidence: PMID 2118655

19. Abo Blood Group (Transferase A, Alpha 1-3-N-Acetylgalactosaminyltransferase
   Uridine-5'-Diphosphate-N-Acetyl-D-Galactosamine + (Gal)4 (GalNac)1 (Glc)1 (GlcNac)2 (LFuc)2 (Cer)1 -> Proton + Uridine Diphosphate + Type Iiiab  (Golgi)
   Genes: ABO
   Evidence: PMID 11421346, 12198488, 2121736

20. N-Acetyllactosaminide Beta-1, 6-N-Acetylglucosaminyl-Transferase, EC 2.4.1.150
   Uridine-5'-Diphosphate-N-Acetyl-Alpha-D-Glucosamine + Nlc6Cer -> Proton + Uridine Diphosphate + (Gal)3 (Glc)1 (Glcnac)3 (Cer)1  (Golgi)
   Genes: GCNT2
   Evidence: PMID 15161861, 8449405

21. UDP-GlcNac:Betagal Beta-1, 3-N-Acetylglucosaminyltransferase 3, Golgi Apparatus
   Uridine-5'-Diphosphate-D-Galactose + (Gal)3 (Glc)1 (Glcnac)3 (Cer)1 -> Proton + Uridine Diphosphate + I-Antigen  (Golgi)
   Genes: B3GNT3
   Evidence: PMID 10072769

22. Galactoside 2-Alpha-L-Fucosyltransferase 1, EC 2.4.1.69
   I-Antigen + 2 Guanosine-5'-Diphosphate-L-Fucose -> 2 Proton + (Gal)4 (Glc)1 (GlcNac)3 (LFuc)2 (Cer)1 + 2 Guanosine-5'-Diphosphate  (Golgi)
   Genes: FUT1
   Evidence: PMID 2118655

23. Abo Blood Group (Transferase A, Alpha 1-3-N-Acetylgalactosaminyltransferase
   2 Uridine-5'-Diphosphate-D-Galactose + (Gal)4 (Glc)1 (GlcNac)3 (LFuc)2 (Cer)1 -> 2 Proton + 2 Uridine Diphosphate + (Gal)6 (Glc)1 (GlcNac)3 (LFuc)2 (Cer)1  (Golgi)
   Genes: ABO
   Evidence: PMID 11421346, 12198488, 2121736

24. Type 2 Lactosamine Alpha-2, 3-Sialyltransferase, EC 2.6.1.44
   Nlc6Cer + Cytidine-5'-Monophosphate-N-Acetyl-Beta-Neuraminate -> Proton + Vi3Neuac-Nlc6Cer + Cytidine 5'-Monophosphate  (Golgi)
   Genes: ST3GAL6
   Evidence: PMID 10206952

25. Galactoside 2-Alpha-L-Fucosyltransferase 1, EC 2.4.1.69
   Lactoneotetraosylceramide + Guanosine-5'-Diphosphate-L-Fucose -> Proton + Type Iih Glycolipid + Guanosine-5'-Diphosphate  (Golgi)
   Genes: FUT1
   Evidence: PMID 2118655

26. Abo Blood Group (Transferase A, Alpha 1-3-N-Acetylgalactosaminyltransferase
   Uridine-5'-Diphosphate-N-Acetyl-D-Galactosamine + Type Iih Glycolipid -> Proton + Uridine Diphosphate + (Gal)2 (GalNac)1 (Glc)1 (GlcNac)1 (LFuc)1 (Cer)1  (Golgi)
   Genes: ABO
   Evidence: PMID 11421346, 12198488, 2121736

27. UDP-GlcNac:Betagal Beta-1, 3-N-Acetylglucosaminyltransferase 3, Golgi Apparatus, EC 2.4.1.86
   Uridine-5'-Diphosphate-D-Galactose + (Gal)2 (GalNac)1 (Glc)1 (GlcNac)1 (LFuc)1 (Cer)1 -> Proton + Uridine Diphosphate + (Gal)3 (GalNac)1 (Glc)1 (GlcNac)1 (LFuc)1 (Cer)1  (Golgi)
   Genes: B3GNT3
   Evidence: PMID 10072769

28. Galactoside 2-Alpha-L-Fucosyltransferase 1, EC 2.4.1.69
   (Gal)3 (GalNac)1 (Glc)1 (GlcNac)1 (LFuc)1 (Cer)1 + Guanosine-5'-Diphosphate-L-Fucose -> Proton + Type Iiih Glycolipid + Guanosine-5'-Diphosphate  (Golgi)
   Genes: FUT1
   Evidence: PMID 2118655

29. Abo Blood Group (Transferase A, Alpha 1-3-N-Acetylgalactosaminyltransferase
   Uridine-5'-Diphosphate-N-Acetyl-D-Galactosamine + Type Iiih Glycolipid -> Proton + Uridine Diphosphate + Type Iiia Glycolipid  (Golgi)
   Genes: ABO
   Evidence: PMID 11421346, 12198488, 2121736

30. Type 2 Lactosamine Alpha-2, 3-Sialyltransferase, EC 2.4.99.10
   Lactoneotetraosylceramide + Cytidine-5'-Monophosphate-N-Acetyl-Beta-Neuraminate -> Proton + Cytidine 5'-Monophosphate + Alpha-N-Acetylneuraminyl-2,3-Beta-D-Galactosyl-1,4-N-Acetyl-Beta-D-Glucosaminyl-1,3-Beta-D-Galactosyl-1,4-D-Glucosylceramide  (Golgi)
   Genes: ST3GAL6
   Evidence: PMID 10206952

31. Alpha-2, 8-Sialyltransferase 8E, EC 2.4.99.8
   Cytidine-5'-Monophosphate-N-Acetyl-Beta-Neuraminate + Alpha-N-Acetylneuraminyl-2,3-Beta-D-Galactosyl-1,4-N-Acetyl-Beta-D-Glucosaminyl-1,3-Beta-D-Galactosyl-1,4-D-Glucosylceramide -> Proton + 3',8'-LD1 + Cytidine 5'-Monophosphate  (Golgi)
   Genes: ST8SIA5
   Evidence: PMID 9199191

Genes: ABO, B3GNT2, B3GNT3, B3GNT5, FUT1, FUT3, FUT9, GCNT2, ST3GAL3, ST3GAL6, ST8SIA5, FUT5, FUT6